One subsystem of blankName (saracardoso/Metabolic_Models), a genome-scale metabolic model of Homo sapiens: 29 reactions and 25 genes.

- PI pool + UDP-N-acetylglucosamine -> H+ + N-acetyl-D-glucosaminylphosphatidylinositol + UDP in the cytosol. MAR08379 (EC 2.4.1.198), encoded by (PIGQ and PIGH and PIGC and PIGA) or HERC3 or PYURF or PIGP or PIGY. KEGG R05916; MetaNetX MNXR102820.
- H2O + N-acetyl-D-glucosaminylphosphatidylinositol -> 6-(alpha-D-glucosaminyl)-1-phosphatidyl-1D-myo-inositol + acetate in the cytosol. MAR08380 (EC 3.5.1.89), encoded by PIGL. KEGG R05917; MetaNetX MNXR95257.
- 6-(alpha-D-glucosaminyl)-1-phosphatidyl-1D-myo-inositol + palmitoyl-CoA -> CoA + glucosaminyl-acylphosphatidylinositol in the cytosol. MAR08381 (EC 2.3.-.-), encoded by PIGW. KEGG R05918; MetaNetX MNXR100415.
- PI pool + UDP-N-acetylglucosamine -> H+ + N-acetyl-D-glucosaminylphosphatidylinositol + UDP in the endoplasmic reticulum. MAR07185 (EC 2.4.1.198), encoded by (PIGQ and PIGH and PIGC and PIGA) or HERC3 or PYURF or PIGP or PIGY. KEGG R05916; MetaNetX MNXR109940. Closed in the default model.
- H2O + N-acetyl-D-glucosaminylphosphatidylinositol -> 6-(alpha-D-glucosaminyl)-1-phosphatidyl-1D-myo-inositol + acetate in the endoplasmic reticulum. MAR07186 (EC 3.5.1.89), encoded by PIGL. KEGG R05917; MetaNetX MNXR109941. Closed in the default model.
- 6-(alpha-D-glucosaminyl)-1-phosphatidyl-1D-myo-inositol + palmitoyl-CoA -> CoA + glucosaminyl-acylphosphatidylinositol in the endoplasmic reticulum. MAR07187 (EC 2.3.-.-), encoded by PIGW. KEGG R05918; MetaNetX MNXR109942. Closed in the default model.
- dolichyl-phosphate-D-mannose + glucosaminyl-acylphosphatidylinositol -> dolichyl-phosphate + H+ + mgacpail heparan sulfate in the endoplasmic reticulum. MAR08383 (EC 2.4.1.-), encoded by PIGM and PIGX. KEGG R05919; MetaNetX MNXR100422, MNXR109943.
- dolichyl-phosphate-D-mannose + mgacpail heparan sulfate -> dolichyl-phosphate + H+ + m2gacpail heparan sulfate in the endoplasmic reticulum. MAR08384 (EC 2.4.1.-), encoded by PIGV. KEGG R05921; MetaNetX MNXR100490, MNXR109945.
- dolichyl-phosphate-D-mannose + m2gacpail heparan sulfate -> dolichyl-phosphate + H+ + m3gacpail heparan sulfate in the endoplasmic reticulum. MAR08385 (EC 2.4.1.-), encoded by PIGB. KEGG R05922; MetaNetX MNXR100499, MNXR109946.
- m3gacpail heparan sulfate + PE-LD pool -> 1,2-diacylglycerol-LD-PE pool + em3gacpail heparan sulfate in the endoplasmic reticulum. MAR08393, encoded by PIGF or PIGO or PIGG. KEGG R08107; MetaNetX MNXR100501, MNXR111686.
- em3gacpail heparan sulfate + PE-LD pool -> 1,2-diacylglycerol-LD-PE pool + emem2gacpail heparan sulfate in the endoplasmic reticulum. MAR08395, encoded by PIGF or PIGG.
- emem2gacpail heparan sulfate + PE-LD pool -> 1,2-diacylglycerol-LD-PE pool + gpi heparan sulfate in the endoplasmic reticulum. MAR08399 (EC 2.7.-.-), encoded by PIGN.
- glycophosphatidylinositol-(GPI)-anchored-protein-precursor + gpi heparan sulfate -> gpi_prot heparan sulfate + gpi_sig in the endoplasmic reticulum. MAR08404, encoded by PIGS and PIGU and PIGT and PIGK and GPAA1. MetaNetX MNXR100539.
- gpi_prot heparan sulfate + H2O -> dgpi_prot heparan sulfate + H+ + palmitate in the endoplasmic reticulum. MAR08405 (EC 3.1.-.-), encoded by PGAP1. MetaNetX MNXR100419.
- em3gacpail heparan sulfate + PE-LD pool -> 1,2-diacylglycerol-LD-PE pool + em2emgacpail heparan sulfate in the endoplasmic reticulum. MAR08397 (EC 2.7.-.-), encoded by PIGN.
- dolichyl-phosphate-D-mannose + em2emgacpail heparan sulfate -> dolichyl-phosphate + H+ + mem2emgacpail heparan sulfate in the endoplasmic reticulum. MAR08390 (EC 2.4.1.-), encoded by PIGZ. MetaNetX MNXR100530.
- glycophosphatidylinositol-(GPI)-anchored-protein-precursor + mem2emgacpail heparan sulfate -> gpi_sig + mem2emgacpail_prot heparan sulfate in the endoplasmic reticulum. MAR08407, encoded by PIGS and PIGU and PIGT and PIGK and GPAA1. MetaNetX MNXR101316.
- em2emgacpail heparan sulfate + PE-LD pool -> 1,2-diacylglycerol-LD-PE pool + gpi heparan sulfate in the endoplasmic reticulum. MAR08398, encoded by PIGF or PIGG. MetaNetX MNXR100527. Closed in the default model.
- em2emgacpail heparan sulfate + glycophosphatidylinositol-(GPI)-anchored-protein-precursor -> em2emgacpail_prot heparan sulfate + gpi_sig in the endoplasmic reticulum. MAR08402, encoded by PIGS and PIGU and PIGT and PIGK and GPAA1.
- em2emgacpail_prot heparan sulfate + H2O -> dem2emgacpail_prot heparan sulfate + H+ + palmitate in the endoplasmic reticulum. MAR08403 (EC 3.1.-.-), encoded by PGAP1. MetaNetX MNXR100417.
- m3gacpail heparan sulfate + PE-LD pool -> 1,2-diacylglycerol-LD-PE pool + m2emgacpail heparan sulfate in the endoplasmic reticulum. MAR08394 (EC 2.7.-.-), encoded by PIGN. MetaNetX MNXR100503.
- dolichyl-phosphate-D-mannose + m2emgacpail heparan sulfate -> dolichyl-phosphate + H+ + m3emgacpail heparan sulfate in the endoplasmic reticulum. MAR08389 (EC 2.4.1.-), encoded by PIGZ. MetaNetX MNXR100521.
- m3emgacpail heparan sulfate + PE-LD pool -> 1,2-diacylglycerol-LD-PE pool + mem2emgacpail heparan sulfate in the endoplasmic reticulum. MAR08401, encoded by PIGF or PIGO or PIGG. MetaNetX MNXR101318.
- m2emgacpail heparan sulfate + PE-LD pool -> 1,2-diacylglycerol-LD-PE pool + em2emgacpail heparan sulfate in the endoplasmic reticulum. MAR08396, encoded by PIGF or PIGO or PIGG. MetaNetX MNXR100518.
- glycophosphatidylinositol-(GPI)-anchored-protein-precursor + m3gacpail heparan sulfate -> gpi_sig + m3gacpail_prot heparan sulfate in the endoplasmic reticulum. MAR08406, encoded by PIGS and PIGU and PIGT and PIGK and GPAA1. MetaNetX MNXR101312.
- m2gacpail heparan sulfate + PE-LD pool -> 1,2-diacylglycerol-LD-PE pool + memgacpail heparan sulfate in the endoplasmic reticulum. MAR08392 (EC 2.7.-.-), encoded by PIGN. KEGG R05920; MetaNetX MNXR100496, MNXR109944.
- dolichyl-phosphate-D-mannose + memgacpail heparan sulfate -> dolichyl-phosphate + H+ + m2emgacpail heparan sulfate in the endoplasmic reticulum. MAR08388 (EC 2.4.1.-), encoded by PIGB. MetaNetX MNXR96318.
- mgacpail heparan sulfate + PE-LD pool -> 1,2-diacylglycerol-LD-PE pool + emgacpail heparan sulfate in the endoplasmic reticulum. MAR08391 (EC 2.7.-.-), encoded by PIGN. MetaNetX MNXR100486.
- dolichyl-phosphate-D-mannose + emgacpail heparan sulfate -> dolichyl-phosphate + H+ + memgacpail heparan sulfate in the endoplasmic reticulum. MAR08387 (EC 2.4.1.-), encoded by PIGV. MetaNetX MNXR100516.

Subsystem: Glycosylphosphatidylinositol (GPI)-anchor biosynthesis